Reactions with no subsystem in uncultured Ruminococcus sp. (part 2 of 2)
Subsystem of 165186.0 (lanl/friendlyNets), a genome-scale metabolic model of uncultured Ruminococcus sp.. It holds 285 reactions and 383 genes.

reaction | equation | compartment | EC | gene rule | PMID
rxn12638_c0: methionyl aminopeptidase | gly-pro-L + H2O → Glycine + L-Proline | cytosol | - | SCI98894.1 or SCJ44829.1 or SCJ12127.1 or SCJ53223.1 or SCJ19471.1 | -
rxn05248_c0: FACOAL150(anteiso) | fa4 + ATP + CoA → fa4coa + PPi + AMP | cytosol | 6.2.1.3 | SCI16692.1 | -
rxn10222_c0: isotetradecanoyl-phosphatidate cytidylyltransferase | 1,2-diisotetradecanoyl-sn-glycerol 3-phosphate + CTP → PPi + H+ + CDP-1,2-diisotetradecanoylglycerol | cytosol | 2.7.7.41 | SCI67086.1 or SCI72794.1 | -
rxn08078_c0: N-Acetyl-D-glucosamine(anhydrous)N-Acetylmuramyl-tetrapeptide beta -1,4-N-acetylglucosaminidase | N-Acetyl-D-glucosamine(anhydrous)N-Acetylmuramyl-tetrapeptide + H2O ⇌ N-Acetyl-D-glucosamine + 1,6-anhydrous-N-Acetylmuramyl-tetrapeptide | cytosol | - | SCI17374.1 | -
rxn08124_c0: anhydrous-N-Acetylmuramyl-tetrapeptide amidase | H2O + 1,6-anhydrous-N-Acetylmuramyl-tetrapeptide ⇌ L-alanine-D-glutamate-meso-2,6-diaminoheptanedioate-D-alanine + 1,6-anhydrous-N-Acetylmuramate | cytosol | - | SCJ60851.1 or SCJ70002.1 or SCJ07377.1 or SCJ14666.1 or SCI49497.1 or SCJ47440.1 or SCI58640.1 | -
rxn08076_c0: N-Acetyl-D-glucosamine(anhydrous)N-Acetylmuramyl-tetrapeptide amidase | H2O + N-Acetyl-D-glucosamine(anhydrous)N-Acetylmuramyl-tetrapeptide ⇌ L-alanine-D-glutamate-meso-2,6-diaminoheptanedioate-D-alanine + N-Acetyl-D-glucosamine(anhydrous)N-Acetylmuramic acid | cytosol | - | SCJ60851.1 or SCJ70002.1 or SCJ07377.1 or SCJ14666.1 or SCI49497.1 or SCJ47440.1 or SCI58640.1 | -
rxn08073_c0: N-Acetyl-D-glucosamine(anhydrous)N-Acetylmuramyl-tripeptide amidase | N-Acetyl-D-glucosamine(anhydrous)N-Acetylmuramyl-tripeptide + H2O ⇌ L-alanine-D-glutamate-meso-2,6-diaminoheptanedioate + N-Acetyl-D-glucosamine(anhydrous)N-Acetylmuramic acid | cytosol | - | SCJ60851.1 or SCJ70002.1 or SCJ07377.1 or SCJ14666.1 or SCI49497.1 or SCJ47440.1 or SCI58640.1 | -
rxn08123_c0: anhydrous-N-Acetylmuramyl-tripeptide amidase | 1,6-anhydrous-N-Acetylmuramyl-tripeptide + H2O ⇌ 1,6-anhydrous-N-Acetylmuramate + L-alanine-D-glutamate-meso-2,6-diaminoheptanedioate | cytosol | - | SCJ60851.1 or SCJ70002.1 or SCJ07377.1 or SCJ14666.1 or SCI49497.1 or SCJ47440.1 or SCI58640.1 | -
rxn08792_c0: lactate oxidation | L-Lactate + Ubiquinone-8 → Ubiquinol-8 + Pyruvate | cytosol | 1.1.2.3 | SCI16915.1 or SCI92879.1 or SCJ32392.1 or SCI64587.1 or SCI84959.1 or SCI81696.1 or SCI11394.1 | -
rxn00460_c0: UTP:pyruvate 2-O-phosphotransferase | UTP + Pyruvate → UDP + Phosphoenolpyruvate + H+ | cytosol | 2.7.1.40 | SCI64701.1 or SCI79944.1 | -
rxn05938_c0: pyruvate ferredoxin oxidoreductase | Reducedferredoxin + CO2 + Acetyl-CoA + H+ ⇌ Oxidizedferredoxin + CoA + Pyruvate | cytosol | 1.2.7.1 | SCJ11877.1 or SCJ11848.1 or SCJ11897.1 or SCJ52096.1 or SCI62100.1 or SCI77921.1 or SCI11572.1 or SCI10926.1 or SCJ11813.1 | -
rxn00411_c0: CTP:pyruvate 2-O-phosphotransferase | Pyruvate + CTP → Phosphoenolpyruvate + H+ + CDP | cytosol | 2.7.1.40 | SCI64701.1 or SCI79944.1 | -
rxn10314_c0: anteisopentadecanoyl-lipoteichoic acid synthesis (n=24), linked, N-acetylglucosamine substituted | Anteisopentadecanoyllipoteichoic acid (n=24), linked, unsubstituted + 24 UDP-N-acetylglucosamine ⇌ Anteisopentadecanoyllipoteichoic acid (n=24), linked, N-acetyl-D-glucosamine + 24 UDP | cytosol | 2.7.8.- | SCJ62529.1 | -
rxn05410_c0: 4-methyl-3-oxo-pentanoyl-ACP:NADP+ oxidoreductase | 4-methyl-3-oxo-pentanoyl-ACP + NADPH + H+ ⇌ 4-methyl-3-hydroxy-pentanoyl-ACP + NADP | cytosol | 1.1.1.0 | SCJ58285.1 | -
rxn05422_c0: 10-methyl-3-oxo-undecanoyl-ACP:NADP+ oxidoreductase | 10-methyl-3-oxo-undecanoyl-ACP + NADPH + H+ ⇌ 10-methyl-3-hydroxy-undecanoyl-ACP + NADP | cytosol | 1.1.1.0 | SCJ58285.1 | -
rxn05385_c0: 5-methyl-3-oxo-hexanoyl-ACP:NADP+ oxidoreductase | 5-methyl-3-oxo-hexanoyl-ACP + NADPH + H+ ⇌ 5-methyl-3-hydroxy-hexanoyl-ACP + NADP | cytosol | 1.1.1.0 | SCJ58285.1 | -
rxn03406_c0: Undecaprenyl-diphospho-N-acetylmuramoyl-(N-acetylglucosamine)- | Undecaprenyl-diphospho-N-acetylmuramoyl-(N-acetylglucosamine)-L-alanyl-D-glutamyl-L-lysyl-D-alanyl-D-alanine + ATP + NH3 → Undecaprenyl-diphospho-N-acetylmuramoyl-(N-acetylglucosamine)-L-alanyl-D-glutaminyl-L-lysyl-D-alanyl-D-alanine + ADP + Phosphate + H+ | cytosol | 6.3.1.2 | SCJ04674.1 | -
rxn09562_c0: guanylate kinase (GMP:dATP) | H+ + dATP + GMP ⇌ GDP + dADP | cytosol | - | SCI26523.1 or SCI71744.1 | -
rxn01259_c0: Isomaltose 6-alpha-D-glucanohydrolase | Brachiose + H2O → 2 D-Glucose | cytosol | 3.2.1.10 | SCI57549.1 | -
rxn13784_c0: RNA transcription | → RNA transcription | cytosol | - | (SCI59822.1 or SCJ53807.1 or SCI59799.1) and (SCJ09228.1 or SCJ34132.1) and (SCI25877.1 or SCI77122.1) and (SCJ02270.1 or SCI81308.1 or SCI68066.1) and SCJ44437.1 and (SCJ53106.1 or SCI41548.1) and (SCI59822.1 or SCJ53807.1 or SCI59799.1) and (SCJ10761.1 or SCI23519.1) | -
rxn10285_c0: isotetradecanoyl-UDP-glucosyltransferase (monoglucosyl) | 1,2-Diisotetradecanoyl-sn-glycerol + UDP-glucose ⇌ Monoglucosyl-1,2 diisotetradecanoylglycerol + UDP | cytosol | - | SCI44618.1 | -
rxn10276_c0: isotetradecanoyl-UDP-glucosyltransferase (diglucosyl) | UDP-glucose + Monoglucosyl-1,2 diisotetradecanoylglycerol ⇌ Diglucosyl-1,2 diisotetradecanoylglycerol + UDP | cytosol | - | SCI44618.1 | -
rxn08893_c0: murein D,D-carboxypeptidase (murein5p4p) (periplasm) | two linked disacharide pentapeptide and tetrapeptide murein units (uncrosslinked, middle of chain) + H2O ⇌ D-Alanine + two linked disacharide tetrapeptide murein units (uncrosslinked, middle of chain) | cytosol | 3.4.16.4 | SCI81751.1 or SCI27808.1 or SCJ32540.1 or SCI85578.1 or SCJ36225.1 or SCI85678.1 or SCI22505.1 or SCJ09079.1 | -
rxn09359_c0: UDP-N-acetylmuramoyl-L-alanyl-D-gamma-glutamyl-meso-2,6-diaminopimelate-D-alanine L,D-carboxypeptidase | UDP-N-acetylmuramoyl-L-alanyl-D-gamma-glutamyl-meso-2,6-diaminopimelate-D-alanine + H2O ⇌ UDP-N-acetylmuramoyl-L-alanyl-D-gamma-glutamyl-meso-2-6-diaminopimelate + D-Alanine | cytosol | - | SCJ67278.1 | -
rxn08890_c0: murein D,D-carboxypeptidase (murein5px4p) (periplasm) | two disacharide linked murein units, pentapeptide crosslinked tetrapeptide (A2pm->D-ala) (middle of chain) + H2O ⇌ D-Alanine + two disacharide linked murein units, tetrapeptide corsslinked tetrapeptide (A2pm->D-ala) (middle of chain) | cytosol | 3.4.16.4 | SCI81751.1 or SCI27808.1 or SCJ32540.1 or SCI85578.1 or SCJ36225.1 or SCI85678.1 or SCI22505.1 or SCJ09079.1 | -
rxn10191_c0: D-alanine-poly(phosphoribitol) ligase | 45 ATP + 45 D-Alanine + Prenol-45n teichoic acid → 45 PPi + 45 AMP + 90 H+ + Prenol-45n teichoic acid-alanine substituted | cytosol | 6.1.1.13 | - | -
rxn10318_c0: stearoyl-lipoteichoic acid synthesis (n=24), unlinked, D-alanine substituted | 24 ATP + 24 D-Alanine + Stearoyllipoteichoic acid (n=24), linked, unsubstituted → 24 PPi + 24 AMP + 48 H+ + Stearoyllipoteichoic acid (n=24), linked, D-alanine substituted | cytosol | - | - | -
rxn08895_c0: murein D,D-endopeptidase (murein4px4p) (periplasm) | two disacharide linked murein units, tetrapeptide corsslinked tetrapeptide (A2pm->D-ala) (middle of chain) + H2O ⇌ two linked disacharide tetrapeptide murein units (uncrosslinked, middle of chain) | cytosol | - | SCI81751.1 or SCI27808.1 or SCJ32540.1 or SCI85578.1 or SCJ36225.1 or SCI85678.1 or SCI22505.1 or SCJ09079.1 | -
rxn07980_c0: 3-hydroxyacyl-[acyl-carrier-protein] dehydratase (n-C18:1) | (R)-3-hydroxy-cis-vacc-11-enoyl-[acyl-carrier protein] ⇌ trans-3-cis-11-vacceoyl-[acyl-carrier protein] + H2O | cytosol | 4.2.1.61 | SCI57947.1 or SCI76430.1 | -
rxn08306_c0: CDP-diacylglycerol synthetase (n-C12:0) | 1,2-didodecanoyl-sn-glycerol 3-phosphate + CTP → CDP-1,2-didodecanoylglycerol + PPi + H+ | cytosol | 2.7.7.41 | SCI67086.1 or SCI72794.1 | -
rxn05389_c0: 7-methyl-3-oxo-octanoyl-ACP:NADP+ oxidoreductase | 7-methyl-3-oxo-octanoyl-ACP + NADPH + H+ ⇌ NADP + 7-methyl-3-hydroxy-octanoyl-ACP | cytosol | 1.1.1.0 | SCJ58285.1 | -
rxn05390_c0: 7-methyl-3-hydroxy-octanoyl-ACP hydro-lyase | 7-methyl-3-hydroxy-octanoyl-ACP ⇌ 7-methyl-trans-oct-2-enoyl-ACP + H2O | cytosol | 4.2.1.0 | SCI57947.1 or SCI76430.1 | -
rxn05735_c0: aldehyde dehydrogenase (aminoacetaldehyde, NAD) | Aminoacetaldehyde + H2O + NAD → NADH + Glycine + 2 H+ | cytosol | - | SCJ61342.1 or SCI13157.1 | -
rxn12643_c0: aminopeptidase | Ala-Leu + H2O → L-Alanine + L-Leucine | cytosol | 3.4.13.18 | SCI98894.1 or SCJ44829.1 or SCJ12127.1 or SCJ53223.1 or SCJ19471.1 | -
rxn05251_c0: FACOAL170(anteiso) | fa12 + ATP + CoA → fa12coa + PPi + AMP | cytosol | 6.2.1.3 | SCI16692.1 | -
rxn13782_c0: Protein biosynthesis | → Protein biosynthesis | cytosol | - | SCI59845.1 or SCI15846.1 or SCJ53727.1 or SCJ30692.1 or SCJ19338.1 or SCI59925.1 or SCI15896.1 or ((SCI44920.1 or SCI11764.1) and (SCI67713.1 or SCJ63198.1 or SCJ30847.1) and SCJ57627.1 and SCJ49662.1 and (SCI17174.1 or SCJ44652.1) and (SCI82423.1 or SCJ11323.1) and (SCI59867.1 or SCI15859.1) and (SCI42061.1 or SCJ53565.1) and (SCI28309.1 or SCJ47357.1) and (SCI41741.1 or SCJ53304.1) and (SCI41785.1 or SCJ53334.1) and (SCI72952.1 or SCI95817.1) and (SCJ46043.1 or SCJ62425.1) and (SCJ53392.1 or SCI41862.1) and (SCJ64800.1 or SCI81451.1) and (SCJ16279.1 or SCI81850.1) and (SCI41618.1 or SCJ53145.1) and (SCI36167.1 or SCI09749.1) and (SCI11799.1 or SCI44955.1) and (SCI41976.1 or SCJ53508.1) and (SCI25813.1 or SCI10517.1) and (SCJ64789.1 or SCI81474.1) and (SCI42040.1 or SCJ53554.1) and (SCI42141.1 or SCJ53636.1) and SCJ47277.1 and (SCI36146.1 or SCI09731.1) and (SCJ53622.1 or SCI42119.1) and (SCI55262.1 or SCI76288.1) and (SCJ18795.1 or SCJ53824.1) and (SCI96095.1 or SCJ30304.1) and (SCI41918.1 or SCJ53452.1) and SCJ47256.1 and SCJ34117.1 and (SCI63649.1 or SCJ44605.1) and (SCI40955.1 or SCI09860.1) and (SCJ53588.1 or SCI42087.1) and SCJ47296.1 and (SCI41881.1 or SCJ53419.1) and (SCI09817.1 or SCJ15074.1) and (SCI41723.1 or SCJ53284.1) and (SCJ49715.1 or SCI33774.1) and (SCJ53605.1 or SCI42099.1) and (SCI47820.1 or SCJ16169.1) and SCI15953.1 and (SCJ46023.1 or SCI12989.1) and (SCI42007.1 or SCJ53522.1) and (SCI71929.1 or SCJ52508.1) and (SCJ02190.1 or SCI23375.1) and (SCI41932.1 or SCJ53468.1) and (SCI33687.1 or SCJ41967.1) and (SCI15879.1 or SCI59895.1) and (SCI41802.1 or SCJ53353.1) and SCJ49640.1 and SCJ19048.1 and (SCI41839.1 or SCJ53372.1) and (SCI17210.1 or SCJ44690.1) and SCJ53162.1 and (SCJ53695.1 or SCI59360.1) and (SCI12783.1 or SCI46306.1) and (SCJ28500.1 or SCI23834.1) and (SCI41770.1 or SCJ53319.1) and (SCI41532.1 or SCJ53091.1) and (SCI98568.1 or SCI41571.1) and (SCJ11351.1 or SCI21340.1) and (SCI09548.1 or SCI51538.1) and (SCI64551.1 or SCI84424.1) and (SCI59390.1 or SCJ53707.1) and (SCI12752.1 or SCI46283.1) and (SCI41592.1 or SCJ53127.1) and (SCJ53543.1 or SCI42012.1) and (SCJ34399.1 or SCJ40485.1) and (SCJ53490.1 or SCI41957.1) and (SCJ47417.1 or SCI28350.1) and (SCJ53435.1 or SCI41899.1)) | -
rxn05430_c0: 14-methyl-3-oxo-pentadecanoyl-ACP:NADP+ oxidoreductase | 14-methyl-3-oxo-pentadecanoyl-ACP + NADPH + H+ ⇌ 14-methyl-3-hydroxy-pentadecanoyl-ACP + NADP | cytosol | 1.1.1.0 | SCJ58285.1 | -
rxn10282_c0: stearoyl-UDP-glucosyltransferase (monoglucosyl) | 1,2-Diacyl-sn-glycerol dioctadecanoyl + UDP-glucose ⇌ Monoglucosyl-1,2 distearoylglycerol + UDP | cytosol | - | SCI44618.1 | -
rxn10273_c0: stearoyl-UDP-glucosyltransferase (diglucosyl) | UDP-glucose + Monoglucosyl-1,2 distearoylglycerol ⇌ Diglucosyl-1,2 distearoylglycerol + UDP | cytosol | - | SCI44618.1 | -
rxn10291_c0: stearoyl-lipoteichoic acid synthesis (n=24), linked, unsubstituted | 24 CDPglycerol + Diglucosyl-1,2 distearoylglycerol → 24 CMP + 24 H+ + Stearoyllipoteichoic acid (n=24), linked, unsubstituted | cytosol | 2.7.8.12 | - | -
rxn10309_c0: stearoyl-lipoteichoic acid synthesis (n=24), linked, N-acetylglucosamine substituted | Stearoyllipoteichoic acid (n=24), linked, unsubstituted + 24 UDP-N-acetylglucosamine ⇌ Stearoyllipoteichoic acid (n=24), linked, N-acetyl-D-glucosamine + 24 UDP | cytosol | 2.7.8.- | SCJ62529.1 | -
rxn10300_c0: stearoyl-lipoteichoic acid synthesis (n=24), linked, glucose substituted | 24 UDP-glucose + Stearoyllipoteichoic acid (n=24), linked, unsubstituted → 24 UDP + Stearoyllipoteichoic acid (n=24), linked, glucose substituted | cytosol | 2.4.1.52 | - | -
rxn09176_c0: polyphosphate kinase | ATP + Phosphate ⇌ ADP + PPi | cytosol | 2.7.4.1 | SCI95610.1 or SCI73015.1 or SCI21544.1 | -
rxn03269_c0: dTDP-6-deoxy-L-mannose:NADP+ 4-oxidoreductase | GDP-L-rhamnose + NADP ⇌ GDP-4-oxo-L-rhamnose + NADPH + H+ | cytosol | 1.1.1.133 | SCJ62120.1 or SCI49726.1 | -
rxn05364_c0: 6-methyl-3-oxo-octanoyl-ACP:NADP+ oxidoreductase | 6-methyl-3-oxo-octanoyl-ACP + NADPH + H+ ⇌ NADP + 6-methyl-3-hydroxy-octanoyl-ACP | cytosol | 1.1.1.0 | SCJ58285.1 | -
rxn05365_c0: 6-methyl-3-hydroxy-octanoyl-ACP hydro-lyase | 6-methyl-3-hydroxy-octanoyl-ACP ⇌ 6-methyl-trans-oct-2-enoyl-ACP + H2O | cytosol | 4.2.1.0 | SCI57947.1 or SCI76430.1 | -
rxn08310_c0: CDP-diacylglycerol synthetase (n-C16:1) | 1,2-dihexadec-9-enoyl-sn-glycerol 3-phosphate + CTP → PPi + H+ + CDP-1,2-dihexadec-9-enoylglycerol | cytosol | 2.7.7.41 | SCI67086.1 or SCI72794.1 | -
rxn10224_c0: anteisopentadecanoyl-phosphatidate cytidylyltransferase | 1,2-dianteisopentadecanoyl-sn-glycerol 3-phosphate + CTP → PPi + H+ + CDP-1,2-dianteisopentadecanoylglycerol | cytosol | 2.7.7.41 | SCI67086.1 or SCI72794.1 | -
rxn05376_c0: 12-methyl-3-oxo-tetra-decanoyl-ACP:NADP+ oxidoreductase | 12-methyl-3-oxo-tetra-decanoyl-ACP + NADPH + H+ ⇌ NADP + 12-methyl-3-hydroxy-tetra-decanoyl-ACP | cytosol | 1.1.1.0 | SCJ58285.1 | -
rxn05377_c0: 12-methyl-3-hydroxy-tetra-decanoyl-ACP hydro-lyase | 12-methyl-3-hydroxy-tetra-decanoyl-ACP ⇌ 12-methyl-trans-tetra-dec-2-enoyl-ACP + H2O | cytosol | 4.2.1.0 | SCI57947.1 or SCI76430.1 | -
rxn08847_c0: Lysophospholipase L2 (2-acylglycerophosphoglycerol, n-C14:1) | 2-Acyl-sn-glycero-3-phosphoglycerol tetradec-7-enoyl + H2O → H+ + Glycerophosphoglycerol + tetradecenoate | cytosol | 3.1.1.5 | SCJ13619.1 | -
rxn05380_c0: 14-methyl-3-oxo-hexa-decanoyl-ACP:NADP+ oxidoreductase | 14-methyl-3-oxo-hexa-decanoyl-ACP + NADPH + H+ ⇌ 14-methyl-3-hydroxy-hexa-decanoyl-ACP + NADP | cytosol | 1.1.1.0 | SCJ58285.1 | -
rxn08532_c0: Fructoselysine Kinase | ATP + fructoselysine → fructoselysine Phosphate + ADP | cytosol | - | SCJ34860.1 | -
rxn08380_c0: 1-Deoxy-D-xylulose kinase | 1-Deoxy-D-xylulose + ATP → ADP + H+ + 1-deoxy-D-xylulose5-phosphate | cytosol | 2.7.1.- | SCJ59788.1 or SCI56279.1 or SCJ18927.1 or SCI32277.1 or SCJ28018.1 or SCI55694.1 | -
rxn09989_c0: Maltodextrin glucosidase (dextrin) | Dextrin + 5 H2O → 6 D-Glucose | cytosol | - | SCI57549.1 | -
rxn01103_c0: 3-Phospho-D-glyceroyl phosphate phosphohydrolase | H2O + 1,3-Bisphospho-D-glycerate → Phosphate + H+ + 3-Phosphoglycerate | cytosol | 3.6.1.7 | SCJ36552.1 | -
rxn05397_c0: 11-methyl-3-oxo-dodecanoyl-ACP:NADP+ oxidoreductase | 11-methyl-3-oxo-dodecanoyl-ACP + NADPH + H+ ⇌ 11-methyl-3-hydroxy-dodecanoyl-ACP + NADP | cytosol | 1.1.1.0 | SCJ58285.1 | -
rxn05405_c0: 15-methyl-3-oxo-hexa-decanoyl-ACP:NADP+ oxidoreductase | 15-methyl-3-oxo-hexa-decanoyl-ACP + NADPH + H+ ⇌ 15-methyl-3-hydroxy-hexa-decanoyl-ACP + NADP | cytosol | 1.1.1.0 | SCJ58285.1 | -
rxn00547_c0: ATP:D-fructose 6-phosphotransferase | D-Fructose + ATP → ADP + H+ + D-fructose-6-phosphate | cytosol | 2.7.1.1, 2.7.1.4 | SCI36075.1 | -
rxn00558_c0: D-glucose-6-phosphate aldose-ketose-isomerase | D-glucose-6-phosphate ⇌ D-fructose-6-phosphate | cytosol | 5.3.1.9 | SCJ14015.1 or SCI64370.1 | -
rxn08025_c0: Arbutin 6-phosphate glucohydrolase | H2O + Arbutin-6P ⇌ D-glucose-6-phosphate + Quinol | cytosol | 3.2.1.86 | SCI83401.1 or SCJ69145.1 or SCI52100.1 or SCI21782.1 or SCI40490.1 or SCI42514.1 or SCJ60347.1 | -
rxn10283_c0: isoheptadecanoyl-UDP-glucosyltransferase (monoglucosyl) | 1,2-Diisoheptadecanoyl-sn-glycerol + UDP-glucose ⇌ Monoglucosyl-1,2 diisoheptadecanoylglycerol + UDP | cytosol | - | SCI44618.1 | -
rxn10274_c0: isoheptadecanoyl-UDP-glucosyltransferase (diglucosyl) | UDP-glucose + Monoglucosyl-1,2 diisoheptadecanoylglycerol ⇌ Diglucosyl-1,2 diisoheptadecanoylglycerol + UDP | cytosol | - | SCI44618.1 | -
rxn08089_c0: 1-octadec-7-enoyl-sn-glycerol 3-phosphate O-acyltransferase (n-C18:1) | Octadecenoyl-ACP + H+ + 1-octadec-11-enoyl-sn-glycerol 3-phosphate → 1,2-dioctadec-11-enoyl-sn-glycerol 3-phosphate + ACP | cytosol | 2.3.1.51 | SCI92675.1 or SCI75889.1 or SCJ33861.1 | -
rxn08312_c0: CDP-diacylglycerol synthetase (n-C18:1) | CTP + 1,2-dioctadec-11-enoyl-sn-glycerol 3-phosphate → PPi + H+ + CDP-1,2-dioctadec-11-enoylglycerol | cytosol | 2.7.7.41 | SCI67086.1 or SCI72794.1 | -
rxn09992_c0: 6-phospho-beta-glucosidase | H2O + Salicin-6P → D-glucose-6-phosphate + Saligenin | cytosol | - | SCI83401.1 or SCJ69145.1 or SCI52100.1 or SCI21782.1 or SCI40490.1 or SCI42514.1 or SCJ60347.1 | -
rxn10221_c0: anteisoheptadecanoyl-phosphatidate cytidylyltransferase | 1,2-dianteisoheptadecanoyl-sn-glycerol 3-phosphate + CTP → PPi + H+ + CDP-1,2-dianteisoheptadecanoylglycerol | cytosol | 2.7.7.41 | SCI67086.1 or SCI72794.1 | -
rxn07979_c0: 3-hydroxyacyl-[acyl-carrier-protein] dehydratase (n-C18:0) | R-3-Hydroxyoctadecanoyl-acyl-carrierprotein- ⇌ trans-octadec-2-enoyl-[acyl-carrier protein] + H2O | cytosol | 4.2.1.61 | SCI57947.1 or SCI76430.1 | -
rxn09996_c0: teichuronic acid (n=45), unlinked, GalNAc-GlcA repeated | 45 UDP-N-acetyl-D-galactosamine + 45 UDPglucuronate ⇌ teichuronic acid (GlcA + GalNac, 45 repeating unit) + 45 UDP + 45 UMP | cytosol | - | SCI49528.1 | -
rxn05460_c0: 3-Oxooctodecanoyl-ACP:malonyl-[acyl-carrier-protein] C-acyltransferase (decarboxylating) | hexadecanoyl-acp + Malonyl-acyl-carrierprotein- → CO2 + ACP + 3-Oxooctodecanoyl-ACP | cytosol | 2.3.1.0 | SCI77102.1 or SCI57987.1 | -
rxn05461_c0: 3-Hydroxyoctodecanoyl-ACP:NADP+ oxidoreductase | 3-Oxooctodecanoyl-ACP + NADPH + H+ ⇌ 3-Hydroxyoctodecanoyl-ACP + NADP | cytosol | 1.1.1.0 | SCJ58285.1 or SCI58006.1 or SCI77011.1 | -
rxn05462_c0: trans-Octodec-2-enoyl-ACP hydro-lyase | 3-Hydroxyoctodecanoyl-ACP ⇌ trans-Octodec-2-enoyl-ACP + H2O | cytosol | 4.2.1.0 | SCI57947.1 or SCI76430.1 | -
rxn10313_c0: isopentadecanoyl-lipoteichoic acid synthesis (n=24), linked, N-acetylglucosamine substituted | Isopentadecanoyllipoteichoic acid (n=24), linked, unsubstituted + 24 UDP-N-acetylglucosamine ⇌ Isopentadecanoyllipoteichoic acid (n=24), linked, N-acetyl-D-glucosamine + 24 UDP | cytosol | 2.7.8.- | SCJ62529.1 | -
rxn08793_c0: L-Lactate dehydrogenase (menaquinone) | L-Lactate + Menaquinone 8 → Pyruvate + Menaquinol 8 | cytosol | 1.1.2.3 | SCI16915.1 or SCI92879.1 or SCJ32392.1 or SCI64587.1 or SCI84959.1 or SCI81696.1 or SCI11394.1 | -
rxn05393_c0: 9-methyl-3-oxo-decanoyl-ACP:NADP+ oxidoreductase | 9-methyl-3-oxo-decanoyl-ACP + NADPH + H+ ⇌ 9-methyl-3-hydroxy-decanoyl-ACP + NADP | cytosol | 1.1.1.0 | SCJ58285.1 | -
rxn05394_c0: 9-methyl-3-hydroxy-decanoyl-ACP hydro-lyase | 9-methyl-3-hydroxy-decanoyl-ACP ⇌ 9-methyl-trans-dec-2-enoyl-ACP + H2O | cytosol | 4.2.1.0 | SCI57947.1 or SCI76430.1 | -
rxn08840_c0: Lysophospholipase L2 (2-acylglycerophosphoethanolamine, n-C14:1) | 2-Acyl-sn-glycero-3-phosphoethanolamine tetradec-7-enoyl + H2O → H+ + Glycerophosphoethanolamine + tetradecenoate | cytosol | 3.1.1.5 | SCJ13619.1 | -
rxn05247_c0: FACOAL140(ISO) | fa1 + ATP + CoA → fa1coa + PPi + AMP | cytosol | 6.2.1.3 | SCI16692.1 | -
rxn08309_c0: CDP-diacylglycerol synthetase (n-C16:0) | 1,2-dihexadecanoyl-sn-glycerol 3-phosphate + CTP → PPi + H+ + CDP-1,2-dihexadecanoylglycerol | cytosol | 2.7.7.41 | SCI67086.1 or SCI72794.1 | -
rxn08655_c0: Glycolate oxidase | Glycolate + Ubiquinone-8 ⇌ Glyoxalate + Ubiquinol-8 | cytosol | - | SCJ30605.1 or SCJ32412.1 or SCJ59141.1 or SCI98416.1 or SCI10831.1 or SCJ63509.1 or SCJ64721.1 | -
rxn05734_c0: aldehyde dehydrogenase (glyoxylate, NAD) | Glyoxalate + H2O + NAD ⇌ Oxalate + NADH + 2 H+ | cytosol | - | SCJ61342.1 or SCI13157.1 | -
rxn23589_c0: RXN-13329 | NH3 + Glyoxalate → H2O + Iminoglycine | cytosol | - | - | -
rxn03892_c0: PPTT | Isopentenyldiphosphate + pendp → PPi + H+ + all-trans-Hexaprenyl diphosphate | cytosol | 2.5.1.-, 2.5.1.33 | SCJ39705.1 or SCJ48931.1 or SCI84682.1 | -
rxn03891_c0: trans-hexaprenyltranstransferase | Isopentenyldiphosphate + all-trans-Hexaprenyl diphosphate → all-trans-Heptaprenyl diphosphate + PPi + H+ | cytosol | 2.5.1.-, 2.5.1.30 | (SCJ48931.1 or SCI84682.1) and SCJ39705.1 | -
rxn12008_c0: rxn12008 | Isopentenyldiphosphate + all-trans-Heptaprenyl diphosphate → PPi + H+ + Farnesylfarnesylgeraniol | cytosol | 2.5.1.- | - | -
rxn05252_c0: FACOAL170(ISO) | fa11 + ATP + CoA → fa11coa + PPi + AMP | cytosol | 6.2.1.3 | SCI16692.1 | -
rxn08808_c0: Lysophospholipase L1 (2-acylglycerophosphoethanolamine, n-C18:0) (periplasm) | H2O + H+ + L-2-Lysophosphatidylethanolamine → Glycerophosphoethanolamine + ocdca | cytosol | 3.1.1.5 | SCJ13619.1 | -
rxn10288_c0: isohexadecanoyl-UDP-glucosyltransferase (monoglucosyl) | 1,2-Diisohexadecanoyl-sn-glycerol + UDP-glucose ⇌ UDP + Monoglucosyl-1,2 diisohexadecanoylglycerol | cytosol | - | SCI44618.1 | -
rxn10279_c0: isohexadecanoyl-UDP-glucosyltransferase (diglucosyl) | Monoglucosyl-1,2 diisohexadecanoylglycerol + UDP-glucose ⇌ Diglucosyl-1,2 diisohexadecanoylglycerol + UDP | cytosol | - | SCI44618.1 | -
rxn10280_c0: palmitoyl-UDP-glucosyltransferase (monoglucosyl) | 1,2-Diacyl-sn-glycerol dihexadecanoyl + UDP-glucose ⇌ UDP + Monoglucosyl-1,2 dipalmitoylglycerol | cytosol | - | SCI44618.1 | -
rxn10271_c0: palmitoyl-UDP-glucosyltransferase (diglucosyl) | Monoglucosyl-1,2 dipalmitoylglycerol + UDP-glucose ⇌ Diglucosyl-1,2 dipalmitoylglycerol + UDP | cytosol | - | SCI44618.1 | -
rxn05249_c0: FACOAL150(ISO) | fa3 + ATP + CoA → fa3coa + PPi + AMP | cytosol | 6.2.1.3 | SCI16692.1 | -
rxn10223_c0: isopentadecanoyl-phosphatidate cytidylyltransferase | 1,2-diisopentadecanoyl-sn-glycerol 3-phosphate + CTP → PPi + H+ + CDP-1,2-diisopentadecanoylglycerol | cytosol | 2.7.7.41 | SCI67086.1 or SCI72794.1 | -
rxn01480_c0: 3-Hydroxy-2-methylpropanoate:NAD+ oxidoreductase | 3-Hydroxyisobutyrate + NAD ⇌ 3-Oxo-2-methylpropanoate + NADH + H+ | cytosol | 1.1.1.31 | SCJ02073.1 | -
rxn08656_c0: Glycolate oxidase | Glycolate + Menaquinone 8 → Glyoxalate + Menaquinol 8 | cytosol | - | SCJ30605.1 or SCJ32412.1 or SCJ59141.1 or SCI98416.1 or SCI10831.1 or SCJ63509.1 or SCJ64721.1 | -
rxn10315_c0: isohexadecanoyl-lipoteichoic acid synthesis (n=24), linked, N-acetylglucosamine substituted | Isohexadecanoyllipoteichoic acid (n=24), linked, unsubstituted + 24 UDP-N-acetylglucosamine ⇌ Isohexadecanoyllipoteichoic acid (n=24), linked, N-acetyl-D-glucosamine + 24 UDP | cytosol | 2.7.8.- | SCJ62529.1 | -
rxn08819_c0: Lysophospholipase L2 (2-acylglycerophosphotidate, n-C14:1) | 2-tetradec-7-enoyl-sn-glycerol 3-phosphate + H2O → 2 H+ + Glycerol-3-phosphate + tetradecenoate | cytosol | 3.1.1.5 | SCJ13619.1 | -
rxn08898_c0: murein D,D-endopeptidase (murein4px4px4p) (periplasm) | three disacharide linked murein units (tetrapeptide crosslinked tetrapeptide (A2pm->D-ala) & tetrapeptide corsslinked tetrapeptide (A2pm->D-ala)) (middle of chain) + H2O ⇌ three disacharide linked murein units (tetrapeptide crosslinked tetrapeptide (A2pm->D-ala), one uncrosslinked tetrapaptide) (middle of chain) | cytosol | - | SCI81751.1 or SCI27808.1 or SCJ32540.1 or SCI85578.1 or SCJ36225.1 or SCI85678.1 or SCI22505.1 or SCJ09079.1 | -
rxn05414_c0: 6-methyl-3-oxo-heptanoyl-ACP:NADP+ oxidoreductase | 6-methyl-3-oxo-heptanoyl-ACP + NADPH + H+ ⇌ 6-methyl-3-hydroxy-heptanoyl-ACP + NADP | cytosol | 1.1.1.0 | SCJ58285.1 | -
rxn00608_c0: 6-phospho-beta-D-glucosyl-(1->4)-D-glucose 6-phosphoglucohydrolase | cellobiose 6-phoshate + H2O → D-Glucose + D-glucose-6-phosphate | cytosol | 3.2.1.86 | SCI83401.1 or SCJ69145.1 or SCI52100.1 or SCI21782.1 or SCI40490.1 or SCI42514.1 or SCJ60347.1 | -
rxn03409_c0: Undecaprenyl-diphospho-N-acetylmuramoyl-(N-acetylglucosamine)- | ATP + NH3 + Undecaprenyl-diphospho-N-acetylmuramoyl--N-acetylglucosamine-L-ala-D-glu-meso-2-6-diaminopimeloyl-D-ala-D-ala → Undecaprenyl-diphospho-N-acetylmuramoyl-(N-acetylglucosamine)-L-alanyl-D-glutaminyl-meso-2,6-diaminopimeloyl-D-alanyl-D-alanine + ADP + Phosphate + H+ | cytosol | 6.3.1.2 | SCJ04674.1 | -
rxn10286_c0: isopentadecanoyl-UDP-glucosyltransferase (monoglucosyl) | 1,2-Diisopentadecanoyl-sn-glycerol + UDP-glucose ⇌ UDP + Monoglucosyl-1,2 diisopentadecanoylglycerol | cytosol | - | SCI44618.1 | -
rxn10277_c0: isopentadecanoyl-UDP-glucosyltransferase (diglucosyl) | Monoglucosyl-1,2 diisopentadecanoylglycerol + UDP-glucose ⇌ Diglucosyl-1,2 diisopentadecanoylglycerol + UDP | cytosol | - | SCI44618.1 | -
rxn07977_c0: 3-hydroxyacyl-[acyl-carrier-protein] dehydratase (n-C14:1) | (R)-3-hydroxy-cis-myristol-7-eoyl-[acyl-carrier protein] ⇌ trans-3-cis-7-myristoleoyl-[acyl-carrier protein] + H2O | cytosol | 4.2.1.61 | SCI57947.1 or SCI76430.1 | -
rxn05368_c0: 8-methyl-3-oxo-decanoyl-ACP:NADP+ oxidoreductase | 8-methyl-3-oxo-decanoyl-ACP + NADPH + H+ ⇌ 8-methyl-3-hydroxy-decanoyl-ACP + NADP | cytosol | 1.1.1.0 | SCJ58285.1 | -
rxn00231_c0: Acetamide amidohydrolase | Acetamide + H2O → NH3 + Acetate | cytosol | 3.5.1.4 | SCJ53920.1 | -
rxn05360_c0: 4-methyl-3-oxo-hexanoyl-ACP:NADP+ oxidoreductase | 4-methyl-3-oxo-hexanoyl-ACP + NADPH + H+ ⇌ 4-methyl-3-hydroxy-hexanoyl-ACP + NADP | cytosol | 1.1.1.0 | SCJ58285.1 | -
rxn10281_c0: myristoyl-UDP-glucosyltransferase (monoglucosyl) | 1,2-Diacyl-sn-glycerol ditetradecanoyl + UDP-glucose ⇌ UDP + Monoglucosyl-1,2 dimyristoylglycerol | cytosol | - | SCI44618.1 | -
rxn10272_c0: myristoyl-UDP-glucosyltransferase (diglucosyl) | Monoglucosyl-1,2 dimyristoylglycerol + UDP-glucose ⇌ Diglucosyl-1,2 dimyristoylglycerol + UDP | cytosol | - | SCI44618.1 | -
rxn09296_c0: hydrogen peroxide reductase (thioredoxin) | H2O2 + trdrd → 2 H2O + trdox | cytosol | 1.11.1.- | SCI92190.1 or SCJ16107.1 | -
rxn10308_c0: myristoyl-lipoteichoic acid synthesis (n=24), linked, N-acetylglucosamine substituted | Myristoyllipoteichoic acid (n=24), linked, unsubstituted + 24 UDP-N-acetylglucosamine ⇌ Myristoyllipoteichoic acid (n=24), linked, N-acetyl-D-glucosamine + 24 UDP | cytosol | 2.7.8.- | SCJ62529.1 | -
rxn06526_c0: protein-dithiol:NADP+ oxidoreductase | Protein dithiol + NADP ⇌ Protein disulfide + NADPH + H+ | cytosol | 1.8.1.8 | SCJ35045.1 | -
rxn08131_c0: 4-amino-2-methyl-5-phosphomethylpyrimidine synthetase | H2O + NAD + AIR ⇌ NADH + 2 Formate + 4 H+ + 4-Amino-5-phosphomethyl-2-methylpyrimidine | cytosol | - | SCI73113.1 or SCI68486.1 | -
rxn04046_c0: Cobalt-precorrin-2 C(20)-methyltransferase | S-Adenosyl-L-methionine + 2 H+ + Cobalt-precorrin 2 ⇌ S-Adenosyl-homocysteine + Cobalt-precorrin 3 | cytosol | 2.1.1.151 | SCI46684.1 or SCI73997.1 | -
rxn10220_c0: isoheptadecanoyl-phosphatidate cytidylyltransferase | 1,2-diisoheptadecanoyl-sn-glycerol 3-phosphate + CTP → PPi + H+ + CDP-1,2-diisoheptadecanoylglycerol | cytosol | 2.7.7.41 | SCI67086.1 or SCI72794.1 | -
rxn05372_c0: 10-methyl-3-oxo-dodecanoyl-ACP:NADP+ oxidoreductase | 10-methyl-3-oxo-dodecanoyl-ACP + NADPH + H+ ⇌ 10-methyl-3-hydroxy-dodecanoyl-ACP + NADP | cytosol | 1.1.1.0 | SCJ58285.1 | -
rxn05426_c0: 12-methyl-3-oxo-tridecanoyl-ACP:NADP+ oxidoreductase | 12-methyl-3-oxo-tridecanoyl-ACP + NADPH + H+ ⇌ 12-methyl-3-hydroxy-tridecanoyl-ACP + NADP | cytosol | 1.1.1.0 | SCJ58285.1 | -
rxn10312_c0: isotetradecanoyl-lipoteichoic acid synthesis (n=24), linked, N-acetylglucosamine substituted | Isotetradecanoyllipoteichoic acid (n=24), linked, unsubstituted + 24 UDP-N-acetylglucosamine ⇌ Isotetradecanoyllipoteichoic acid (n=24), linked, N-acetyl-D-glucosamine + 24 UDP | cytosol | 2.7.8.- | SCJ62529.1 | -
rxn00104_c0: polyphosphate kinase | ATP + PPi + H+ ⇌ ADP + Triphosphate | cytosol | 2.7.4.1 | SCI95610.1 or SCI73015.1 or SCI21544.1 | -
rxn10052_c0: adenylate kinase (Inorganic triphosphate) | AMP + Triphosphate ⇌ ADP + PPi | cytosol | - | SCJ53241.1 or SCI41684.1 | -
rxn42230_c0 | Reduced-Flavoproteins + 2 Cbi(II) + 2 ATP ⇌ Oxidized-Flavoproteins + 3 H+ + 2 Triphosphate + 2 Adenosyl cobinamide | cytosol | 2.5.1.17 | SCI33375.1 or SCI46500.1 or SCI78064.1 | -
rxn09014_c0: Nucleoside triphosphate pyrophosphorylase (dttp) | H2O + TTP → PPi + 2 H+ + dTMP | cytosol | 3.6.1.- | SCI71191.1 | -
rxn03194_c0: (S)-2-Aceto-2-hydroxybutanoate pyruvate-lyase (carboxylating) | 2-Oxobutyrate + 2-Hydroxyethyl-ThPP ⇌ TPP + 2-Aceto-2-hydroxybutanoate | cytosol | 2.2.1.6 | (SCI23240.1 or SCJ37769.1 or SCI45166.1) and (SCI80970.1 or SCJ37749.1 or SCI45140.1 or SCI13525.1) | -
rxn11663_c0: 4-(phosphonooxy)threonine:NAD oxidoreductase | NAD + 4-(Phosphonooxy)-threonine → 3-Amino-2-oxopropyl phosphate + NADH + CO2 | cytosol | 1.1.1.262 | SCJ56166.1 | -
rxn04132_c0: rxn04132 | 5-Hydroxyisourate + H2O → CO2 + H+ + (R)-Allantoin | cytosol | - | - | -
rxn04133_c0: rxn04133 | H2O + 5-Hydroxyisourate → Allantoin + CO2 + H+ | cytosol | - | - | -
rxn02898_c0: O-Succinylbenzoyl-CoA 1,4-dihydroxy-2-naphthoate-lyase | Succinylbenzoyl-CoA → CoA + 1-4-Dihydroxy-2-naphthoate | cytosol | 4.1.3.36 | - | -
rxn10197_c0: TECA4S | H2O + 30 UDP-glucose + 30 UDP-N-acetyl-D-galactosamine → 30 UDP + 30 H+ + 30 UMP + tcam | cytosol | - | - | -
rxn05229_c0: NCAIR synthetase and NCAIR mutase | ATP + H2CO3 + AIR → ADP + Phosphate + H+ + 5'-Phosphoribosyl-4-carboxy-5-aminoimidazole | cytosol | - | - | -
rxn08299_c0: diacylglycerol kinase (n-C18:0) | ATP + 1,2-Diacyl-sn-glycerol dioctadecanoyl → ADP + 1,2-dioctadecanoyl-sn-glycerol 3-phosphate | cytosol | 2.7.1.107 | - | -
rxn08311_c0: CDP-diacylglycerol synthetase (n-C18:0) | 1,2-dioctadecanoyl-sn-glycerol 3-phosphate + CTP → CDP-1,2-dioctadecanoylglycerol + PPi + H+ | cytosol | 2.7.7.41 | SCI67086.1 or SCI72794.1 | -
rxn00137_c0: Adenosine 3',5'-bisphosphate 3'-phosphohydrolase | H2O + Adenosine 3-5-bisphosphate → Phosphate + AMP | cytosol | 3.1.3.7 | - | -
rxn10192_c0: CDP-glycerol:poly(glycerophosphate) glycerophosphotransferase | 45 CDPglycerol + N-Acetyl-beta-D-mannosaminyl-1,4-N-acetyl-D- glucosaminyldiphosphoundecaprenol → 45 CMP + 45 H+ + Prenol-45n teichoic acid | cytosol | 2.7.8.12 | - | -
rxn10193_c0: Poly(glycerol-phosphate) alpha-glucosyltransferase | 45 UDP-glucose + Prenol-45n teichoic acid → 45 UDP + Prenol-45n teichoic acid-glucose substituted | cytosol | 2.4.1.52 | - | -
rxn19346_c0: CYSTATHIONASE-RXN | H2O + (2R)-2-azaniumyl-4-{[(2R)-2-azaniumyl-2-carboxylatoethyl]sulfanyl}butanoate → L-Cysteine + L-Homoserine | cytosol | - | - | -
rxn10095_c0: 4-amino-2-methyl-5-phosphomethylpyrimidine synthetase | H2O + AIR → 2 Formate + 4 H+ + 4-Amino-5-phosphomethyl-2-methylpyrimidine | cytosol | - | - | -
rxn30917_c0: RXN-7678 | Chlorophyll b + NADP → 7(1)-Hydroxychlorophyll a + NADPH + O2 | cytosol | - | - | -
rxn06672_c0: biotin-carboxyl-carrier-protein:carbon-dioxide ligase (ADP-forming) | H2CO3 + Holo-[carboxylase] + ATP → Carboxybiotin-carboxyl-carrier protein + ADP + Phosphate + H+ | cytosol | 6.3.4.14 | (SCI57960.1 or SCJ48588.1) and SCJ63128.1 and (SCI57922.1 or SCJ48603.1) | -
rxn06673_c0: Acetyl-CoA:carbon-dioxide ligase (ADP-forming) | Acetyl-CoA + Carboxybiotin-carboxyl-carrier protein → Malonyl-CoA + Holo-[carboxylase] | cytosol | 6.4.1.2 | (SCI85528.1 or SCI13362.1) and (SCI57899.1 or SCI85528.1 or SCI13362.1) | -
rxn08976_c0: quinone reductase | 2-Demethylmenaquinone 8 + NADH + H+ → NAD + 2-Demethylmenaquinol 8 | cytosol | 1.6.5.2, 1.6.5.3 | SCJ19008.1 | -
rxn08528_c0: fumarate reductase | Fumarate + 2-Demethylmenaquinol 8 → Succinate + 2-Demethylmenaquinone 8 | cytosol | 1.3.99.1 | - | -
rxn08657_c0: Glycolate oxidase | Glycolate + 2-Demethylmenaquinone 8 → Glyoxalate + 2-Demethylmenaquinol 8 | cytosol | - | SCJ30605.1 or SCJ32412.1 or SCJ59141.1 or SCI98416.1 or SCI10831.1 or SCJ63509.1 or SCJ64721.1 | -